NP_bin_42_pep (JianfengLiu1/Biohydrogen_GEMs_iMeta): genome-scale metabolic model of an organism or community that the file does not name
File NP_bin_42_pep.xml in the GitHub repository JianfengLiu1/Biohydrogen_GEMs_iMeta.

The model has 1204 reactions, 825 metabolites and 429 genes. Metabolites by compartment: cytosol 601, extracellular space 165, periplasm 59.
The model file names no subsystems; reactions are grouped by the subsystem or pathway that their identifiers have in BiGG, VMH, KEGG or MetaCyc, so a group may be only a fragment of its pathway.

Subsystems (reactions, genes):
- Exchange and demand reactions: 166, 0
- Transport: 98, 50
- Alternate Carbon Metabolism: 84, 74
- Nucleotide Salvage Pathway: 78, 34
- Cofactor and Prosthetic Group Biosynthesis: 68, 30
- Transport, Inner Membrane: 38, 24
- Cell Envelope Biosynthesis: 32, 21
- Amino Acid Metabolism: 29, 6
- Glycolysis / Gluconeogenesis: 27, 29
- Nucleotide Metabolism: 26, 5
- Purine and Pyrimidine Biosynthesis: 23, 23
- Transport, Outer Membrane Porin: 21, 1
- Transport, extracellular: 20, 8
- Valine, leucine, and isoleucine metabolism: 18, 15
- Tyrosine, Tryptophan, and Phenylalanine Metabolism: 18, 13
- Pyrimidine metabolism: 18, 5
- Arginine and proline metabolism: 16, 15
- Methionine Metabolism: 16, 10
- Threonine and Lysine Metabolism: 15, 10
- Pentose phosphate pathway: 15, 18
- Glycerophospholipid metabolism: 13, 6
- Membrane Lipid Metabolism: 11, 1
- ATP-driven transport: 11, 10
- Reactions with no subsystem: 10, 5
- Citric Acid Cycle: 10, 7
- Histidine metabolism: 10, 10
- Transport, Outer Membrane: 10, 0
- Amino acids and related molecules: 10, 7
- Pyruvate metabolism: 9, 18
- Folate Metabolism: 9, 10
- Inorganic Ion Transport and Metabolism: 9, 4
- Butanoate metabolism: 8, 4
- Purine metabolism: 8, 4
- Fatty Acid Metabolism: 8, 0
- Metabolite Repair: 8, 1
- Murein Recycling: 7, 3
- Cysteine Metabolism: 7, 8
- Mannan Metabolism: 7, 1
- Glycine and Serine Metabolism: 7, 8
- Cofactor and Prosthetic Group Metabolism: 7, 3
- Starch and sucrose metabolism: 6, 4
- Oxidative Phosphorylation: 6, 6
- Central Metabolism: 5, 6
- Alanine and Aspartate Metabolism: 5, 4
- Carbohydrate Metabolism: 5, 4
- Aromatic Compound degradation: 5, 0
- Fructose and mannose metabolism: 5, 4
- Galactose metabolism: 5, 4
- Murein Biosynthesis: 5, 5
- Vitamins and Cofactor Biosynthesis: 4, 0
- Methylglyoxal Metabolism: 4, 3
- Carbohydrates and related molecules: 4, 6
- Phenylalanine, tyrosine and tryptophan biosynthesis: 4, 2
- Nicotinate and nicotinamide metabolism: 4, 2
- Alternate Carbon and Nitrogen source, Amines and Polyamines Metabolism: 4, 2
- Folate biosynthesis: 4, 1
- Xylan Metabolism: 4, 1
- Glutamate metabolism: 4, 7
- Anaplerotic Reactions: 4, 2
- NAD Metabolism: 4, 2
- PHAs Metabolism: 4, 0
- Sterol Biosynthesis: 4, 0
- Secondary transporters: 3, 3
- Redox Metabolism: 3, 2
- Lipids: 3, 1
- Fatty acid activation: 3, 2
- Amino acid metabolism: Valine, Leucine and Isoleucine biosynthesis: 3, 1
- Fatty acid synthesis: 3, 1
- Valine, leucine and isoleucine degradation: 3, 1
- Vitamin B6 metabolism: 3, 0
- 1 2 Propanediol Catabolism: 2, 1
- Nucleotides and nucleic acids: 2, 2
- Sulfur metabolism: 2, 0
- Pentose and glucuronate interconversions: 2, 2
- ROS Detoxification: 2, 2
- PEP-dependent transporter: 2, 0
- Inositol Metabolism: 2, 2
- Polyprenyl Metabolism: 2, 1
- One carbon pool by folate: 2, 3
- Glycine, serine and threonine metabolism: 2, 4
- Glucan Metabolism: 2, 1
- Oxidoreduction of electron transfer metabolites: 2, 2
- Nucleotides: 2, 4
- Biomass and maintenance functions: 2, 2
- TCA cycle: 2, 1
- Aminosugar metabolism: 2, 1
- Cell Wall/Membrane/Envelope Metabolism: 2, 2
- Energy Metabolism: 2, 0
- Inorganic polyphosphates metabolism: 2, 0
- Propanoate metabolism: 1, 1
- Alternate Carbon, Butanediol Metabolism: 1, 1
- Purine synthesis: 1, 0
- IMP Biosynthesis: 1, 1
- Lysine degradation: 1, 2
- Cellulose Metabolism: 1, 1
- Glycerolipid metabolism: 1, 0
- Lysine biosynthesis: 1, 1
- Alternate Carbon and Nitrogen source, D Amino acids Metabolism: 1, 0
- Fatty Acid Degradation: 1, 2
- Iron uptake and metabolism: 1, 0
- Energy Production and Conversion: 1, 1
- Glyoxylate Metabolism: 1, 1
- Hydrogen production: 1, 1
- Nitrite metabolism: 1, 1
- Transport of unknown mechanism: 1, 0
- Citrate cycle (TCA cycle): 1, 1
- Fatty acid elongation: 1, 1
- Laminarine Metabolism: 1, 1
- Terpenoid backbone biosynthesis: 1, 1
- Cofactor and Prosthetic Group Biosynthesis, Terpenoid backbone biosynthesis: 1, 1
- Lipid Metabolism: 1, 1
- Other: 1, 0
- Gluconeogenesis: 1, 0
- Translation: 1, 1
- Raffinose Metabolism: 1, 1
- MAL transport: 1, 0
- Phosphate and sulfur: 1, 0
- Amino sugar and nucleotide sugar metabolism: 1, 1
- Stickland Reaction: 1, 1
- Channel-type facilitator: 1, 3
- Glyoxylate and dicarboxylate metabolism: 1, 0
- Cysteine and methionine metabolism: 1, 0
- Wood Ljungadhl Pathway: 1, 0
- Riboflavin metabolism: 1, 0
- Cofactor and Prosthetic Group Biosynthesis, Thiamine Metabolism: 1, 0
- Intracellular demand: 1, 0
- Nitrogen metabolism: 1, 0

Biomass reaction Biomass reaction: 0.000223 10-Formyltetrahydrofolate + 0.513689 L-Alanine + 0.000223 S-Adenosyl-L-methionine + 0.295792 L-Arginine + 0.241055 L-Asparagine + 0.241055 L-Aspartate + 54.1248 ATP + 0.005205 Calcium + 0.005205 Chloride + 0.000576 Coenzyme A + 0.0001 Co2+ + 0.133508 CTP + 0.000709 Copper + 0.09158 L-Cysteine + 0.026166 DATP + 0.027017 DCTP + 0.027017 DGTP + 0.026166 DTTP + 0.000223 Flavin adenine dinucleotide oxidized + 0.006715 Fe2+ + 0.007808 Iron (Fe3+) + 0.26316 L-Glutamine + 0.26316 L-Glutamate + 0.612638 Glycine + 0.215096 GTP + 48.6015 H2O + 0.094738 L-Histidine + 0.290529 L-Isoleucine + 0.195193 Potassium + 0.450531 L-Leucine + 0.343161 L-Lysine + 0.153686 L-Methionine + 0.008675 Magnesium + 0.000223 5,10-Methylenetetrahydrofolate + 0.000691 Manganese + 0.0001 Menaquinol 8 + 0.001831 Nicotinamide adenine dinucleotide + 0.000447 Nicotinamide adenine dinucleotide phosphate + 0.185265 L-Phenylalanine + 0.221055 L-Proline + 0.000223 Pyridoxal 5'-phosphate + 0.000223 Riboflavin C17H20N4O6 + 0.215792 L-Serine + 0.004338 Sulfate + 0.000223 5,6,7,8-Tetrahydrofolate + 0.000223 Thiamine diphosphate + 0.253687 L-Threonine + 0.056843 L-Tryptophan + 0.137896 L-Tyrosine + 0.1 Undecaprenyl-diphospho-N-acetylmuramoyl-(N-acetylglucosamine)-L-ala-D-glu-meso-2,6-diaminopimeloyl-D-ala-D-ala + 0.144104 UTP + 0.423162 L-Valine + 0.000341 Zinc => 53.95 ADP + 53.95 H+ + 53.9457 Phosphate + 0.773903 Diphosphate